Butanoate metabolism in Staphylococcus sp. SM3655
Subsystem of 2807625.3 (emmamglass/PATHGENN), a genome-scale metabolic model of Staphylococcus sp. SM3655. It holds 6 reactions and 5 genes.
The model file names no subsystems; reactions are grouped by the subsystem or pathway that their identifiers have in BiGG, VMH, KEGG or MetaCyc, so a group may be only a fragment of its pathway.
Gene identifiers with a prefix, such as sux:SAEMRSA15_21130, appear to be sequence matches in KEGG and can belong to other species.

1. (S)-2-Hydroxy-2-Methyl-3-Oxobutanoate Carboxy-Lyase (rxn15383_c), EC 4.1.1.5
   H+ + (2S)-2-hydroxy-2-methyl-3-oxobutanoate → (-)-acetoin + CO2  (cytosol)
   Genes: sux:SAEMRSA15_21130 or sau:SA2394

2. (R)-Acetoin:NAD+ oxidoreductase (rxn15373_c), EC 1.1.1.303
   NAD + (-)-acetoin ⇌ NADH + H+ + DTYL  (cytosol)
   Genes: sau:SA0122

3. Acetoin:NAD+ oxidoreductase (rxn01685_c), EC 1.1.1.-, 1.1.1.304, 1.1.1.5
   ACTN + NAD ⇌ DTYL + NADH + H+  (cytosol)
   Genes: sau:SA0122 or sam:MW2396

4. (S,S)-Butane-2,3-diol:NAD+ oxidoreductase (rxn01686_c), EC 1.1.1.76
   (S,S)-2,3-Butanediol + NAD ⇌ NADH + H+ + ACTN  (cytosol)
   Genes: sau:SA0122 or sam:MW2396

5. (R,R)-Butane-2,3-diol:NAD+ oxidoreductase (rxn02112_c), EC 1.1.1.4
   BDOH + NAD ⇌ NADH + H+ + ACTN  (cytosol)
   Genes: sau:SA0122

6. butanal dehydrogenase (rxn34627_c), EC 1.2.1.10, 1.2.1.57, 1.2.1.87
   Butanal + NAD + CoA ⇌ NADH + H+ + Butyryl-CoA  (cytosol)
   Genes: sau:SA0143

Genes: sux:SAEMRSA15_21130, sau:SA2394, sau:SA0122, sam:MW2396, sau:SA0143